Reactions with no subsystem in Streptococcus pyogenes M1 GAS (part 1 of 3)
Subsystem of Streptococcus pyogenes M1 GAS SEED model (ModelSEED/ProjectNotebooks), a genome-scale metabolic model of Streptococcus pyogenes M1 GAS. It holds 504 reactions and 289 genes.

reaction | equation | compartment | EC | gene rule | PMID
L-methionine S-oxide transport via ABC system | H2O [cytosol] + ATP [cytosol] + L-Methionine S-oxide [extracellular] => ADP [cytosol] + Phosphate [cytosol] + H+ [cytosol] + L-Methionine S-oxide [cytosol] | several | - | peg.234 and peg.235 and peg.236 | -
L-methionine:oxidized-thioredoxin S-oxidoreductase | H2O + L-Methionine + trdox <=> L-Methionine S-oxide + trdrd | cytosol | 1.8.4.13 | peg.1201 | -
Ribonucleotide reductase: GDP | GDP + trdrd => H2O + dGDP + trdox | cytosol | 1.17.4.1 | peg.1525 | -
dGTP:uridine 5'-phosphotransferase | dGTP + Uridine <=> UMP + dGDP | cytosol | 2.7.1.48 | peg.1051 | -
dCTP:uridine 5'-phosphotransferase | Uridine + dCTP <=> UMP + dCDP | cytosol | 2.7.1.48 | peg.1051 | -
dATP:uridine 5'-phosphotransferase | dATP + Uridine <=> UMP + dADP | cytosol | 2.7.1.48 | peg.1051 | -
ATP:nucleoside-phosphate phosphotransferase | ATP + UMP <=> ADP + UDP | cytosol | 2.7.4.4 | peg.332 | -
UDPMurAc(oyl-L-Ala-D-gamma-Glu-L-Lys-D-Ala-D-Ala):undecaprenyl- | Undecaprenylphosphate + UDPMurAc(oyl-L-Ala-D-gamma-Glu-L-Lys-D-Ala-D-Ala) <=> UMP + MurAc(oyl-L-Ala-D-gamma-Glu-L-Lys-D-Ala-D-Ala)-diphospho- undecaprenol | cytosol | 2.7.8.13 | peg.1281 | -
dTTP:uridine 5'-phosphotransferase | Uridine + TTP <=> UMP + dTDP | cytosol | 2.7.1.48 | peg.1051 | -
ATP:uridine 5'-phosphotransferase | ATP + Uridine <=> ADP + UMP | cytosol | 2.7.1.48 | peg.1051 | -
ITP:uridine 5'-phosphotransferase | ITP + Uridine <=> IDP + UMP | cytosol | 2.7.1.48 | peg.1051 | -
ITP:cytidine 5'-phosphotransferase | ITP + Cytidine <=> CMP + IDP | cytosol | 2.7.1.48 | peg.596 | -
UDP-N-acetylglucosamine:undecaprenylphosphate N-acetylglucosamine -1-phosphate transferase | UDP-N-acetylglucosamine + Undecaprenylphosphate <=> UMP + Undecaprenyl diphospho N-acetyl-glucosamine | cytosol | 2.7.8.33 | peg.210 | -
GTP:uridine 5'-phosphotransferase | GTP + Uridine <=> GDP + UMP | cytosol | 2.7.1.48 | peg.1051 | -
UTP:uridine 5'-phosphotransferase | UTP + Uridine <=> UDP + UMP | cytosol | 2.7.1.48 | peg.1051 | -
UDPMurAc(oyl-L-Ala-D-gamma-Glu-L-Lys-D-Ala-D-Ala):undecaprenyl- | Undecaprenylphosphate + UDP-N-acetylmuramoyl-L-alanyl-D-glutamyl-6-carboxy-L-lysyl-D-alanyl- D-alanine <=> UMP + Undecaprenyl-diphospho-N-acetylmuramoyl-L-alanyl-D-glutamyl-meso-2-6-diaminopimeloyl-D-alanyl-D-alanine | cytosol | 2.7.8.13 | peg.1281 | -
dUTP:uridine 5'-phosphotransferase | Uridine + dUTP <=> UMP + dUDP | cytosol | 2.7.1.48 | peg.1051 | -
TECA4S | H2O + 30 UDP-glucose + 30 UDP-N-acetyl-D-galactosamine <=> 30 UDP + 30 UMP + tcam | cytosol | - | INITIAL GAP FILLING | -
Biomass | 40 H2O + 40 ATP + 3.5966e-06 NAD + 3.21316e-06 NADP + 3.11643e-06 CoA + 1.35281e-05 PPi + 3.04081e-06 FAD + 9.67867e-06 Pyridoxal phosphate + 5.9673e-06 S-Adenosyl-L-methionine + 6.88137e-06 AMP + 4.329e-05 Mn2+ + 5.39898e-06 GDP + 3.663e-05 Zn2+ + 4.57875e-06 GTP + 7.39426e-06 CMP + 2.48016e-05 Sulfate + 4.96032e-06 CTP + 5.62873e-06 TPP + 3.77929e-05 Cu2+ + 5.95238e-05 Ca2+ + 5.37461e-06 Tetrahydrofolate + 5.93754e-06 CDP + 6.80272e-05 Cl- + 6.57722e-06 GMP + 4.03551e-05 Co2+ + 1.50789e-06 Calomide + 5.0551e-06 10-Formyltetrahydrofolate + 6.10501e-05 K+ + 6.33232e-06 Riboflavin + 9.92063e-05 Mg + 1.60875e-05 Spermidine + 5.20996e-06 5-Methyltetrahydrofolate + 1.42401e-05 Bactoprenyl diphosphate + 4.2517e-05 Fe2+ + 4.2517e-05 fe3 + 9.86497e-07 tcam + 0.025 DNA + 0.05 mRNA + 0.5 Protein + 6.66933e-06 ACP + 3.39167e-06 2-Demethylmenaquinone 8 + 3.32535e-06 Menaquinone 8 + 1.60875e-05 Phosphatidylglycerol dioctadecanoyl + 3.27955e-06 Ubiquinone-8 + 6.6387e-06 Peptidoglycan polymer (n subunits) + 1.57353e-06 glycerol teichoic acid (n=45), linked, unsubstituted + 1.13852e-06 glycerol teichoic acid (n=45), linked, D-ala substituted + 8.40653e-07 glycerol teichoic acid (n=45), linked, glucose substituted + 1.66889e-05 Diisoheptadecanoylphosphatidylglycerol + 1.66889e-05 Dianteisoheptadecanoylphosphatidylglycerol + 2.84803e-06 Stearoyllipoteichoic acid (n=24), linked, unsubstituted + 2.8654e-06 Isoheptadecanoyllipoteichoic acid (n=24), linked, unsubstituted + 2.8654e-06 Anteisoheptadecanoyllipoteichoic acid (n=24), linked, unsubstituted + 1.54653e-06 Stearoyllipoteichoic acid (n=24), linked, glucose substituted + 1.55164e-06 Isoheptadecanoyllipoteichoic acid (n=24), linked, glucose substituted + 1.55164e-06 Anteisoheptadecanoyllipoteichoic acid (n=24), linked, glucose substituted + 1.38621e-06 Stearoyllipoteichoic acid (n=24), linked, N-acetyl-D-glucosamine + 1.39031e-06 Isoheptadecanoyllipoteichoic acid (n=24), linked, N-acetyl-D-glucosamine + 1.39031e-06 Anteisoheptadecanoyllipoteichoic acid (n=24), linked, N-acetyl-D-glucosamine + 2.08063e-06 Stearoyllipoteichoic acid (n=24), linked, D-alanine substituted + 2.08988e-06 Isoheptadecanoyllipoteichoic acid (n=24), linked, D-alanine substituted + 2.08988e-06 Anteisoheptadecanoyllipoteichoic acid (n=24), linked, D-alanine substituted + 8.54993e-06 Stearoylcardiolipin (B. subtilis) + 8.89047e-06 Isoheptadecanoylcardiolipin (B. subtilis) + 8.89047e-06 Anteisoheptadecanoylcardiolipin (B. subtilis) => 40 ADP + 40 Phosphate + 40 H+ + 1.50789e-06 Dimethylbenzimidazole + 1.50789e-06 Cobinamide + Biomass + 6.66933e-06 apo-ACP + 1.01914e-05 Peptidoglycan polymer (n-1 subunits) | cytosol | - | BOF | -
Nicotinate-nucleotide:dimethylbenzimidazole | Nicotinate ribonucleotide + Dimethylbenzimidazole <=> H+ + Niacin + alpha-Ribazole 5'-phosphate | cytosol | 2.4.2.21 | INITIAL GAP FILLING | -
Nicotinate D-ribonucleoside:orthophosphate ribosyltransferase | Phosphate + Nicotinate D-ribonucleoside <=> Niacin + Ribose 1-phosphate | cytosol | 2.4.2.1 | peg.668 and peg.669 | -
N-Ribosylnicotinamide:orthophosphate ribosyltransferase | Phosphate + N-Ribosylnicotinamide <=> Nicotinamide + Ribose 1-phosphate | cytosol | 2.4.2.1 | peg.668 and peg.669 | -
alpha-ribazole 5-phosphate phosphatase | H2O + alpha-Ribazole 5'-phosphate => Phosphate + H+ + alpha-Ribazole | cytosol | 3.1.3.73 | INITIAL GAP FILLING | -
Adenosylcobalamin 5'-phosphate synthase | alpha-Ribazole + Adenosylcobinamide-GDP <=> GMP + Calomide | cytosol | 2.7.8.26 | INITIAL GAP FILLING | -
guanylate kinase (GMP:dATP) | dATP + GMP <=> GDP + dADP | cytosol | 2.7.4.8 | peg.1258 | -
dATP:cytidine 5'-phosphotransferase | dATP + Cytidine <=> CMP + dADP | cytosol | 2.7.1.48 | peg.1051 | -
ATP:cobinamide Cobeta-adenosyltransferase | ATP + Cobinamide <=> Triphosphate + Adenosyl cobinamide | cytosol | 2.5.1.17 | GAP FILLING | -
adenylate kinase (Inorganic triphosphate) | AMP + H+ + Triphosphate <=> ADP + PPi | cytosol | 2.7.4.3 | peg.58 | -
Adenosyl cobinamide kinase | ATP + Adenosyl cobinamide <=> ADP + H+ + Adenosyl cobinamide phosphate | cytosol | 2.7.1.156 | GAP FILLING | -
Adenosyl cobinamide phosphate guanyltransferase | GTP + H+ + Adenosyl cobinamide phosphate <=> PPi + Adenosylcobinamide-GDP | cytosol | 2.7.7.62 | INITIAL GAP FILLING | -
[Acyl-carrier-protein] 4'-pantetheine-phosphohydrolase | H2O + ACP <=> Phosphopantetheine + apo-ACP | cytosol | 3.1.4.14 | GAP FILLING | -
Peptidoglycan subunit synthesis | Undecaprenyl-diphospho-N-acetylmuramoyl--N-acetylglucosamine-L-ala-D-glu-meso-2-6-diaminopimeloyl-D-ala-D-ala + Peptidoglycan polymer (n-1 subunits) <=> Bactoprenyl diphosphate + Peptidoglycan polymer (n subunits) | cytosol | - | (peg.1272) or (peg.1578) or (peg.71) | -
Teichoic acid (unsubstituted) export | Prenol-45n teichoic acid + Peptidoglycan polymer (n-1 subunits) <=> Undecaprenylphosphate + glycerol teichoic acid (n=45), linked, unsubstituted | cytosol | 3.6.3.40 | INITIAL GAP FILLING | -
Teichoic acid (glucose substituted) export | Prenol-45n teichoic acid-glucose substituted + Peptidoglycan polymer (n-1 subunits) <=> Undecaprenylphosphate + glycerol teichoic acid (n=45), linked, glucose substituted | cytosol | 3.6.3.40 | INITIAL GAP FILLING | -
Teichoic acid (D-alanine substituted) export | Prenol-45n teichoic acid-alanine substituted + Peptidoglycan polymer (n-1 subunits) <=> Undecaprenylphosphate + glycerol teichoic acid (n=45), linked, D-ala substituted | cytosol | 3.6.3.40 | INITIAL GAP FILLING | -
dUTP:cytidine 5'-phosphotransferase | dUTP + Cytidine <=> CMP + dUDP | cytosol | 2.7.1.48 | peg.1051 | -
ATP:dTMP phosphotransferase | ATP + dUMP <=> ADP + dUDP | cytosol | 2.7.4.4 | peg.332 | -
UDP-N-acetylglucosamine-N-acetylmuramyl-(pentapeptide)pyrophosphoryl-undecaprenol N-acetylglucosamine transferase | UDP-N-acetylglucosamine + Undecaprenyl-diphospho-N-acetylmuramoyl-L-alanyl-D-glutamyl-meso-2-6-diaminopimeloyl-D-alanyl-D-alanine <=> UDP + Undecaprenyl-diphospho-N-acetylmuramoyl--N-acetylglucosamine-L-ala-D-glu-meso-2-6-diaminopimeloyl-D-ala-D-ala | cytosol | 2.4.1.227 | peg.1174 | -
Undecaprenyl-diphospho-N-acetylmuramoyl-(N-acetylglucosamine)- | ATP + NH3 + Undecaprenyl-diphospho-N-acetylmuramoyl--N-acetylglucosamine-L-ala-D-glu-meso-2-6-diaminopimeloyl-D-ala-D-ala => ADP + Phosphate + H+ + Undecaprenyl-diphospho-N-acetylmuramoyl-(N-acetylglucosamine)-L-alanyl-D-glutaminyl-meso-2,6-diaminopimeloyl-D-alanyl-D-alanine | cytosol | 6.3.1.2 | peg.1447 | -
UDP-N-acetyl-D-mannosamine:N-acetyl-beta-D- | UDP-N-acetyl-D-mannosamine + Undecaprenyl diphospho N-acetyl-glucosamine <=> UDP + N-Acetyl-beta-D-mannosaminyl-1,4-N-acetyl-D- glucosaminyldiphosphoundecaprenol | cytosol | 2.4.1.187 | INITIAL GAP FILLING | -
CDP-glycerol:poly(glycerophosphate) glycerophosphotransferase | 45 CDPglycerol + N-Acetyl-beta-D-mannosaminyl-1,4-N-acetyl-D- glucosaminyldiphosphoundecaprenol <=> 45 CMP + Prenol-45n teichoic acid | cytosol | 2.7.8.12 | INITIAL GAP FILLING | -
D-alanine-poly(phosphoribitol) ligase | 45 ATP + 45 D-Alanine + Prenol-45n teichoic acid => 45 PPi + 45 AMP + Prenol-45n teichoic acid-alanine substituted | cytosol | 6.1.1.13 | peg.1009 and peg.1010 and peg.1011 and peg.1012 | -
Poly(glycerol-phosphate) alpha-glucosyltransferase | 45 UDP-glucose + Prenol-45n teichoic acid <=> 45 UDP + Prenol-45n teichoic acid-glucose substituted | cytosol | 2.4.1.52 | INITIAL GAP FILLING | -
NAD kinase (dTTP) | NAD + TTP <=> NADP + dTDP | cytosol | 2.7.1.23 | peg.857 | -
dTTP:cytidine 5'-phosphotransferase | TTP + Cytidine <=> CMP + dTDP | cytosol | 2.7.1.48 | peg.1051 | -
UDP-N-acetylglucosamine-N-acetylmuramyl-(pentapeptide)pyrophosphoryl-undecaprenol N-acetylglucosamine transferase | UDP-N-acetylglucosamine + MurAc(oyl-L-Ala-D-gamma-Glu-L-Lys-D-Ala-D-Ala)-diphospho- undecaprenol <=> UDP + Undecaprenyl-diphospho-N-acetylmuramoyl-(N-acetylglucosamine)-L-alanyl-gamma-D-glutamyl-L-lysyl-D-alanyl-D-alanine | cytosol | 2.4.1.227 | peg.1174 | -
Undecaprenyl-diphospho-N-acetylmuramoyl-(N-acetylglucosamine)- | ATP + NH3 + Undecaprenyl-diphospho-N-acetylmuramoyl-(N-acetylglucosamine)-L-alanyl-gamma-D-glutamyl-L-lysyl-D-alanyl-D-alanine => ADP + Phosphate + H+ + Undecaprenyl-diphospho-N-acetylmuramoyl-(N-acetylglucosamine)-L-alanyl-D-isoglutaminyl-L-lysyl-D-alanyl-D-alanine | cytosol | 6.3.1.2 | peg.1447 | -
dCTP:cytidine 5'-phosphotransferase | dCTP + Cytidine <=> CMP + dCDP | cytosol | 2.7.1.48 | peg.1051 | -
dGTP:cytidine 5'-phosphotransferase | dGTP + Cytidine <=> CMP + dGDP | cytosol | 2.7.1.48 | peg.1051 | -
Ribonucleotide reductase: GTP | GTP + trdrd => H2O + dGTP + trdox | cytosol | 1.17.4.2 | peg.1611 | -
DNA synthesis | 0.884 dATP + 0.6692 dGTP + 0.6684 dCTP + 0.8807 TTP <=> 3.1023 PPi + DNA | cytosol | - | (peg.1 and peg.1047 and peg.1078 and peg.1145 and peg.1256 and peg.1408 and peg.1434 and peg.1668 and peg.2 and peg.248 and peg.267 and peg.268 and peg.291 and peg.383 and peg.533 and peg.551 and peg.577 and peg.681 and peg.682 and peg.880 and peg.891 and peg.976) or (peg.1 and peg.1047 and peg.1078 and peg.1145 and peg.1256 and peg.1408 and peg.1510 and peg.1668 and peg.2 and peg.248 and peg.267 and peg.268 and peg.291 and peg.383 and peg.533 and peg.551 and peg.577 and peg.681 and peg.682 and peg.880 and peg.891 and peg.976) or (peg.1 and peg.1047 and peg.1078 and peg.1145 and peg.1256 and peg.1408 and peg.1668 and peg.2 and peg.248 and peg.267 and peg.268 and peg.291 and peg.383 and peg.533 and peg.551 and peg.577 and peg.681 and peg.682 and peg.880 and peg.891 and peg.976 and peg.988) or (peg.1 and peg.1047 and peg.1078 and peg.1145 and peg.1256 and peg.1434 and peg.1668 and peg.1736 and peg.2 and peg.248 and peg.267 and peg.268 and peg.291 and peg.383 and peg.533 and peg.551 and peg.577 and peg.681 and peg.682 and peg.880 and peg.891 and peg.976) or (peg.1 and peg.1047 and peg.1078 and peg.1145 and peg.1256 and peg.1510 and peg.1668 and peg.1736 and peg.2 and peg.248 and peg.267 and peg.268 and peg.291 and peg.383 and peg.533 and peg.551 and peg.577 and peg.681 and peg.682 and peg.880 and peg.891 and peg.976) or (peg.1 and peg.1047 and peg.1078 and peg.1145 and peg.1256 and peg.1668 and peg.1736 and peg.2 and peg.248 and peg.267 and peg.268 and peg.291 and peg.383 and peg.533 and peg.551 and peg.577 and peg.681 and peg.682 and peg.880 and peg.891 and peg.976 and peg.988) | -
Ribonucleotide reductase: ADP | ADP + trdrd => H2O + dADP + trdox | cytosol | 1.17.4.1 | peg.1525 | -
2'-Deoxycytidine diphosphate:oxidized-thioredoxin 2'-oxidoreductase | CDP + trdrd => H2O + dCDP + trdox | cytosol | 1.17.4.1 | peg.1525 | -
Ribonucleotide reductase: ATP | ATP + trdrd => H2O + dATP + trdox | cytosol | 1.17.4.2 | peg.1611 | -
2'-Deoxyuridine 5'-diphosphate:oxidized-thioredoxin | UDP + trdrd => H2O + dUDP + trdox | cytosol | 1.17.4.1 | peg.1525 | -
Ribonucleotide reductase: UTP | UTP + trdrd => H2O + dUTP + trdox | cytosol | 1.17.4.2 | peg.1611 | -
hydrogen peroxide reductase (thioredoxin) | H2O2 + trdrd => 2 H2O + trdox | cytosol | 1.11.1.- | peg.1413 | -
Ribonucleotide reductase: CTP | CTP + trdrd => H2O + dCTP + trdox | cytosol | 1.17.4.2 | peg.1611 | -
PIt8 | Phosphate [extracellular] + 3 Na+ [extracellular] <=> Phosphate [cytosol] + 3 Na+ [cytosol] | several | 2.A.58.-.- | peg.1304 | -
Butyro-betaine ABC transport | H2O [cytosol] + ATP [cytosol] + Butyro-betaine [extracellular] => ADP [cytosol] + Phosphate [cytosol] + H+ [cytosol] + Butyro-betaine [cytosol] | several | - | peg.139 and peg.140 | -
dCMP aminohydrolase | H2O + H+ + dCMP => NH3 + dUMP | cytosol | 3.5.4.12 | peg.1402 | -
5'-nucleotidase (dUMP) | H2O + dUMP => Phosphate + H+ + Deoxyuridine | cytosol | 3.1.3.5 | (peg.1708) or (peg.648) | -
deoxyuridine transport in via proton symport | H+ [extracellular] + Deoxyuridine [extracellular] <=> H+ [cytosol] + Deoxyuridine [cytosol] | several | - | peg.1438 | -
transport of (r)-3-hydroxybutanoate [extraorganism-cytosol](passive) | (R)-3-Hydroxybutanoate [extracellular] <=> (R)-3-Hydroxybutanoate [cytosol] | several | - | peg.1265 | -
(R)-3-Hydroxybutanoate:NAD+ oxidoreductase | NAD + (R)-3-Hydroxybutanoate <=> NADH + H+ + Acetoacetate | cytosol | 1.1.1.30 | peg.1264 | -
Succinyl-CoA:3-oxo-acid CoA-transferase | Succinyl-CoA + Acetoacetate <=> Succinate + Acetoacetyl-CoA | cytosol | 2.8.3.5 | peg.1262 and peg.1263 | -
Succinate-semialdehyde:NAD+ oxidoreductase | H2O + NAD + 4-Oxobutanoate <=> NADH + Succinate + 2 H+ | cytosol | 1.2.1.16 | peg.810 | -
Succinate-semialdehyde:NADP+ oxidoreductase | H2O + NADP + 4-Oxobutanoate <=> NADPH + Succinate + 2 H+ | cytosol | 1.2.1.16 | peg.810 | -
acetoacetate transport via proton symport | H+ [extracellular] + Acetoacetate [extracellular] <=> H+ [cytosol] + Acetoacetate [cytosol] | several | - | peg.1749 | -
arsenobetaine transport in via ABC system | H2O [cytosol] + ATP [cytosol] + ARSENOBETAINE [extracellular] => ADP [cytosol] + Phosphate [cytosol] + H+ [cytosol] + ARSENOBETAINE [cytosol] | several | - | peg.139 and peg.140 | -
D-Glucose-ABC transport | H2O [cytosol] + ATP [cytosol] + D-Glucose [extracellular] => ADP [cytosol] + Phosphate [cytosol] + D-Glucose [cytosol] + H+ [cytosol] | several | 7.5.2.- | (peg.1228 and peg.1229 and peg.1230 and peg.1231) or (peg.1519) | -
1,4-beta-D-Glucan glucohydrolase | H2O + CELB <=> 2 D-Glucose | cytosol | 3.2.1.74 | peg.1233 | -
beta-glucosidase (methyl-alpha-D-glucoside) | H2O + alpha-Methyl-D-glucoside <=> D-Glucose + Methanol | cytosol | 3.2.1.21 | peg.1233 | -
beta-glucosidase | H2O + beta-Methylglucoside <=> D-Glucose + Methanol | cytosol | 3.2.1.21 | peg.1233 | -
6-Phospho-beta-D-glucosyl-(1,4)-D-gluxose glucohydrolase | H2O + cellobiose 6-phoshate <=> D-Glucose + D-glucose-6-phosphate | cytosol | 3.2.1.86 | peg.414 | -
Glucose-phosphotransferase (PTS) system | D-Glucose [extracellular] + Phosphoenolpyruvate [cytosol] <=> Pyruvate [cytosol] + D-glucose-6-phosphate [cytosol] | several | 2.7.1.69 | peg.1527 | -
D-fructose transport via PEP:Pyr PTS | Phosphoenolpyruvate [cytosol] + D-Fructose [extracellular] <=> Pyruvate [cytosol] + D-fructose-1-phosphate [cytosol] | several | 2.7.1.69 | peg.639 | -
salicin transport via PEP:Pyr PTS | Phosphoenolpyruvate [cytosol] + Salicin [extracellular] <=> Pyruvate [cytosol] + Salicin-6P [cytosol] | several | - | peg.413 | -
cellobiose transport via PEP:Pyr PTS | Phosphoenolpyruvate [cytosol] + CELB [extracellular] <=> Pyruvate [cytosol] + cellobiose 6-phoshate [cytosol] | several | 2.7.1.69 | (peg.1017 and peg.1018) or (peg.1571 and peg.1572 and peg.1573) | -
trehalose transport via PEP:Pyr PTS | Phosphoenolpyruvate [cytosol] + TRHL [extracellular] <=> Pyruvate [cytosol] + Trehalose 6-phosphate [cytosol] | several | 2.7.1.69 | peg.1604 | -
Lactose transport via PEP:Pyr PTS | Phosphoenolpyruvate [cytosol] + LACT [extracellular] <=> Pyruvate [cytosol] + Lactose-6-phosphate [cytosol] | several | - | peg.1477 and peg.1478 | -
D-mannose transport via PEP:Pyr PTS | Phosphoenolpyruvate [cytosol] + D-Mannose [extracellular] <=> Pyruvate [cytosol] + D-mannose-6-phosphate [cytosol] | several | 2.7.1.69 | peg.1338 and peg.1339 and peg.1340 | -
sucrose transport via PEP:Pyr PTS | Phosphoenolpyruvate [cytosol] + Sucrose [extracellular] <=> Pyruvate [cytosol] + 6-Phosphosucrose [cytosol] | several | - | peg.1396 | -
maltose transport via PEP:Pyr PTS | Phosphoenolpyruvate [cytosol] + Maltose [extracellular] <=> Pyruvate [cytosol] + maltose-6-phosphate [cytosol] | several | - | peg.1527 | -
arbutin transport via PEP:Pyr PTS | Phosphoenolpyruvate [cytosol] + Ursin [extracellular] <=> Pyruvate [cytosol] + Arbutin-6P [cytosol] | several | 2.7.1.69 | peg.413 | -
L-Alanine:2-oxoglutarate aminotransferase | 2-Oxoglutarate + L-Alanine <=> Pyruvate + L-Glutamate | cytosol | 2.6.1.2 | GAP FILLING | -
L-Alanine:glyoxylate aminotransferase | L-Alanine + Glyoxalate <=> Pyruvate + Glycine | cytosol | 2.6.1.44 | GAP FILLING | -
Gly-Try aminopeptidase | H2O + Gly-Tyr <=> Glycine + L-Tyrosine | cytosol | 3.4.11.2 | (peg.1038) or (peg.1403) | -
Gly-Phe aminopeptidase | H2O + Gly-Phe <=> Glycine + L-Phenylalanine | cytosol | 3.4.11.2 | (peg.1038) or (peg.1403) | -
aminopeptidase | H2O + gly-asp-L <=> Glycine + L-Aspartate | cytosol | 3.4.11.2 | (peg.1038) or (peg.1403) | -
glycine reversible transport via sodium symport | Glycine [extracellular] + Na+ [extracellular] <=> Glycine [cytosol] + Na+ [cytosol] | several | - | peg.977 | -
Gly-Leu aminopeptidase | H2O + Gly-Leu <=> Glycine + L-Leucine | cytosol | 3.4.11.2 | (peg.1038) or (peg.1403) | -
Protein synthesis (B. subtilis) | 0.4928 L-Glutamate + 0.7723 Glycine + 0.5051 L-Alanine + 0.6114 L-Lysine + 0.2801 L-Aspartate + 0.3653 L-Arginine + 0.4928 L-Glutamine + 0.4091 L-Serine + 0.2145 L-Methionine + 0.1028 L-Tryptophan + 0.3329 L-Phenylalanine + 0.2097 L-Tyrosine + 0.1073 L-Cysteine + 0.6555 L-Leucine + 0.1546 L-Histidine + 0.3041 L-Proline + 0.2801 L-Asparagine + 0.5807 L-Valine + 0.3526 L-Threonine + 0.5107 L-Isoleucine <=> Protein | cytosol | - | peg.10 and peg.1064 and peg.1165 and peg.1211 and peg.1255 and peg.129 and peg.1299 and peg.1300 and peg.1342 and peg.1365 and peg.1366 and peg.1367 and peg.1407 and peg.1409 and peg.1441 and peg.1455 and peg.1486 and peg.1487 and peg.1495 and peg.1504 and peg.1511 and peg.1600 and peg.1644 and peg.1649 and peg.1650 and peg.1651 and peg.1652 and peg.1665 and peg.1669 and peg.1691 and peg.175 and peg.182 and peg.201 and peg.202 and peg.302 and peg.331 and peg.372 and peg.430 and peg.470 and peg.526 and peg.531 and peg.565 and peg.566 and peg.575 and peg.598 and peg.599 and peg.60 and peg.61 and peg.611 and peg.613 and peg.62 and peg.626 and peg.64 and peg.70 and peg.815 and peg.816 and peg.947 | -
aminopeptidase | H2O + Gly-Met <=> Glycine + L-Methionine | cytosol | 3.4.11.2 | (peg.1038) or (peg.1403) | -
Gly-Cys aminopeptidase | H2O + Gly-Cys <=> Glycine + L-Cysteine | cytosol | 3.4.11.2 | (peg.1038) or (peg.1403) | -
aminopeptidase | H2O + gly-glu-L <=> L-Glutamate + Glycine | cytosol | - | (peg.1038) or (peg.1403) | -
aminopeptidase | H2O + ala-L-glu-L <=> L-Glutamate + L-Alanine | cytosol | - | (peg.1038) or (peg.1403) | -
4-Hydroxy-L-glutamate:2-oxoglutarate aminotransferase | 2-Oxoglutarate + 4-Hydroxy-L-glutamate <=> L-Glutamate + 4-Hydroxy-2-oxoglutarate | cytosol | 2.6.1.23 | (peg.1370) or (peg.469) | -
10-Formyltetrahydrofolate:L-glutamate ligase (ADP-forming) | ATP + L-Glutamate + 10-Formyltetrahydrofolate => ADP + Phosphate + H+ + 10-Formyl-THF-L-glutamate | cytosol | 6.3.2.12 | (peg.606) or (peg.830) | -
L-Ornithine:2-oxo-acid aminotransferase | 2-Oxoglutarate + Ornithine <=> L-Glutamate + L-Glutamate5-semialdehyde | cytosol | 2.6.1.13 | GAP FILLING | -
L-glutamate 5-semialdehyde dehydratase (spontaneous) | L-Glutamate5-semialdehyde => H2O + H+ + 1-Pyrroline-5-carboxylate | cytosol | - | none (spontaneous) | -
aminopeptidase | H2O + H+ + met-L-ala-L <=> L-Alanine + L-Methionine | cytosol | - | (peg.1038) or (peg.1403) | -
aminopeptidase | H2O + ala-L-Thr-L <=> L-Alanine + L-Threonine | cytosol | 3.4.11.2 | (peg.1038) or (peg.1403) | -
aminopeptidase | H2O + Ala-Leu <=> L-Alanine + L-Leucine | cytosol | 3.4.11.2 | (peg.1038) or (peg.1403) | -
aminopeptidase | H2O + Ala-His <=> L-Alanine + L-Histidine | cytosol | 3.4.11.2 | (peg.1038) or (peg.1403) | -
aminopeptidase | H2O + Ala-Gln <=> L-Alanine + L-Glutamine | cytosol | 3.4.11.2 | (peg.1038) or (peg.1403) | -
aminopeptidase | H2O + L-alanylglycine <=> Glycine + L-Alanine | cytosol | 3.4.13.18 | (peg.1038) or (peg.1403) | -
membrane alanyl aminopeptidase | H2O + Cys-Gly <=> Glycine + L-Cysteine | cytosol | 3.4.11.2 | (peg.1038) or (peg.1403) | -
aminopeptidase | H2O + Gly-Gln <=> Glycine + L-Glutamine | cytosol | 3.4.13.18 | (peg.1038) or (peg.1403) | -
aminopeptidase | H2O + gly-asn-L <=> Glycine + L-Asparagine | cytosol | 3.4.11.2 | (peg.1038) or (peg.1403) | -
Carbon-dioxide:L-glutamine amido-ligase (ADP-forming, | H2O + 2 ATP + L-Glutamine + H2CO3 => 2 ADP + Phosphate + L-Glutamate + H+ + Carbamoylphosphate | cytosol | 6.3.5.5 | peg.620 and peg.621 | -
Carbamoyl-phosphate:L-aspartate carbamoyltransferase | L-Aspartate + Carbamoylphosphate => Phosphate + 2 H+ + N-Carbamoyl-L-aspartate | cytosol | 2.1.3.2 | peg.619 | -
(S)-Dihydroorotate amidohydrolase | H2O + S-Dihydroorotate <=> H+ + N-Carbamoyl-L-aspartate | cytosol | 3.5.2.3 | peg.679 | -
rxn05144 | L-Glutamine + Glyceraldehyde3-phosphate + D-Ribulose5-phosphate => 3 H2O + Phosphate + Pyridoxal phosphate + L-Glutamate + 2 H+ | cytosol | - | GAP FILLING | -
L-Cysteine L-homocysteine-lyase (deaminating) | H2O + L-Cysteine => NH3 + Pyruvate + H2S | cytosol | 4.4.1.1 | peg.128 | -
thiazole phosphate synthesis | ATP + L-Tyrosine + L-Cysteine + 1-deoxy-D-xylulose5-phosphate => H2O + CO2 + PPi + AMP + L-Alanine + 4-Methyl-5--2-phosphoethyl-thiazole + 4-Hydroxy-benzylalcohol | cytosol | - | peg.853 | -
aminopeptidase | H2O + ala-L-asp-L <=> L-Alanine + L-Aspartate | cytosol | 3.4.11.2 | (peg.1038) or (peg.1403) | -
UDP-N-acetylmuramate:L-alanine ligase (ADP-forming) | ATP + L-Alanine + UDP-MurNAc => ADP + Phosphate + H+ + UDP-N-acetylmuramoyl-L-alanine | cytosol | 6.3.2.8 | peg.252 | -
UDP-N-acetylmuramoyl-L-alanine:D-glutamate ligase(ADP-forming) | ATP + D-Glutamate + UDP-N-acetylmuramoyl-L-alanine => ADP + Phosphate + H+ + UDP-N-acetylmuramoyl-L-alanyl-D-glutamate | cytosol | 6.3.2.9 | peg.1175 | -
L-Aspartate 1-carboxy-lyase | L-Aspartate + H+ => CO2 + beta-Alanine | cytosol | 4.1.1.11 | GAP FILLING | -
(R)-Pantoate:beta-alanine ligase (AMP-forming) | ATP + beta-Alanine + Pantoate => PPi + AMP + PAN | cytosol | 6.3.2.1 | GAP FILLING | -
Branched chain amino acid:H+ symporter (Leucine) | H+ [extracellular] + L-Leucine [extracellular] <=> H+ [cytosol] + L-Leucine [cytosol] | several | - | peg.237 | -
5-Methyltetrahydrofolate:L-homocysteine S-methyltransferase | Homocysteine + 5-Methyltetrahydrofolate <=> L-Methionine + Tetrahydrofolate | cytosol | 2.1.1.13 | GAP FILLING | -
S-aminomethyldihydrolipoylprotein:(6S)-tetrahydrofolate | Tetrahydrofolate + S-Aminomethyldihydrolipoylprotein => NH3 + 5-10-Methylenetetrahydrofolate + Dihydrolipolprotein | cytosol | 2.1.2.10 | peg.932 | -
5,10-Methylenetetrahydrofolate:3-methyl-2-oxobutanoate | H2O + 3-Methyl-2-oxobutanoate + 5-10-Methylenetetrahydrofolate <=> Tetrahydrofolate + 2-Dehydropantoate | cytosol | 2.1.2.11 | GAP FILLING | -
5-methyltetrahydrofolate:NAD+ oxidoreductase | NAD + 5-Methyltetrahydrofolate <=> NADH + H+ + 5-10-Methylenetetrahydrofolate | cytosol | 1.5.1.20 | GAP FILLING | -
dihydrolipoylprotein:NAD+ oxidoreductase | NAD + Dihydrolipolprotein <=> NADH + H+ + Lipoylprotein | cytosol | 1.8.1.4 | peg.932 | -
Arbutin 6-phosphate glucohydrolase | H2O + Arbutin-6P <=> D-glucose-6-phosphate + Quinol | cytosol | 3.2.1.86 | peg.414 | -
alpha-D-Glucose 6-phosphate ketol-isomerase | D-glucose-6-phosphate <=> beta-D-Glucose 6-phosphate | cytosol | 5.1.3.15 | peg.160 | -
Salicin 6-phosphate glucohydrolase | H2O + Salicin-6P <=> D-glucose-6-phosphate + Saligenin | cytosol | 3.2.1.86 | peg.414 | -
alpha-D-Glucose 1-phosphate 1,6-phosphomutase | Glucose-1-phosphate <=> D-glucose-6-phosphate | cytosol | 5.4.2.2 | GAP FILLING | -
D-Fructose 1-phosphate D-glyceraldehyde-3-phosphate-lyase | D-fructose-1-phosphate <=> Glycerone-phosphate + D-Glyceraldehyde | cytosol | 4.1.2.13 | peg.1456 | -
FACOAL170(ISO) | ATP + CoA + H+ + fa11 => PPi + AMP + fa11coa | cytosol | 6.2.1.3 | peg.377 | -
isoheptadecanoyl-1-acylglycerol-3-phosphate O-acyltransferase | fa11coa + 1-isoheptadecanoyl-sn-glycerol 3-phosphate => CoA + 1,2-diisoheptadecanoyl-sn-glycerol 3-phosphate | cytosol | 2.3.1.51 | peg.1081 | -
isoheptadecanoyl-phosphatidate cytidylyltransferase | CTP + 1,2-diisoheptadecanoyl-sn-glycerol 3-phosphate <=> PPi + CDP-1,2-diisoheptadecanoylglycerol | cytosol | 2.7.7.41 | peg.1513 | -
isoheptadecanoyl-CDPdiacylglycerol:sn-glycerol-3-phosphate 3-phosphatidyltransferase | Glycerol-3-phosphate + CDP-1,2-diisoheptadecanoylglycerol <=> CMP + Diisoheptadecanoylphosphatidylglycerophosphate | cytosol | 2.7.8.5 | peg.1680 | -
isoheptadecanoyl-Phosphatidylglycerophosphate phosphohydrolase | H2O + Diisoheptadecanoylphosphatidylglycerophosphate => Phosphate + H+ + Diisoheptadecanoylphosphatidylglycerol | cytosol | 3.1.3.27 | INITIAL GAP FILLING | -
isoheptadecanoyl-cardiolipin synthase | 2 Diisoheptadecanoylphosphatidylglycerol <=> Glycerol + Isoheptadecanoylcardiolipin (B. subtilis) | cytosol | - | peg.927 | -
Glycerophosphodiester phosphodiesterase (Glycerophosphoglycerol) | H2O + Glycerophosphoglycerol <=> Glycerol-3-phosphate + Glycerol | cytosol | 3.1.4.46 | peg.625 | -
glycerol-3-phosphate acyltransferase (C14:1) | Glycerol-3-phosphate + Tetradecenoyl-ACP => ACP + 1-tetradec-7-enoyl-sn-glycerol 3-phosphate | cytosol | 2.3.1.15 | peg.16 and peg.680 | -
2-methylpropionyl-CoA:[acyl-carrier-protein] transferase | Isobutyryl-CoA + ACP <=> CoA + isobutyryl-ACP | cytosol | 2.3.1.0 | peg.1350 | -
2-methylpropionyl-ACP:malonyl-[acyl-carrier-protein] C-acyltransferase (decarboxylating) | H+ + Malonyl-acyl-carrierprotein- + isobutyryl-ACP => CO2 + ACP + 4-methyl-3-oxo-pentanoyl-ACP | cytosol | 2.3.1.0 | peg.1348 and peg.1353 | -
2-methylbutanoyl-CoA:[acyl-carrier-protein] transferase | 2-Methylbutyryl-CoA + ACP <=> CoA + 2-methylbutyryl-ACP | cytosol | 2.3.1.0 | peg.1350 | -
4-methyl-3-oxo-hexanoyl-ACP:malonyl-[acyl-carrier-protein] C-acyltransferase (decarboxylating) | H+ + Malonyl-acyl-carrierprotein- + 2-methylbutyryl-ACP => CO2 + ACP + 4-methyl-3-oxo-hexanoyl-ACP | cytosol | 2.3.1.0 | peg.1348 and peg.1353 | -
3-methylbutanoyl-CoA:[acyl-carrier-protein] transferase | Isovaleryl-CoA + ACP <=> CoA + isovaleryl-ACP | cytosol | 2.3.1.0 | peg.1350 | -
3-methylbutanoyl-ACP:malonyl-[acyl-carrier-protein] C-acyltransferase (decarboxylating) | H+ + Malonyl-acyl-carrierprotein- + isovaleryl-ACP => CO2 + ACP + 5-methyl-3-oxo-hexanoyl-ACP | cytosol | 2.3.1.0 | peg.1348 and peg.1353 | -
14-methyl-pentadecanoyl-ACP:[acyl-carrier-protein] transferase | CoA + 14-methyl-pentadecanoyl-ACP <=> fa6coa + ACP | cytosol | 2.3.1.0 | peg.1350 | -
isohexadecanoyl-1-acylglycerol-3-phosphate O-acyltransferase | fa6coa + 1-isohexadecanoyl-sn-glycerol 3-phosphate => CoA + 1,2-diisohexadecanoyl-sn-glycerol 3-phosphate | cytosol | 2.3.1.51 | peg.1081 | -
isohexadecanoyl-phosphatidate cytidylyltransferase | CTP + 1,2-diisohexadecanoyl-sn-glycerol 3-phosphate <=> PPi + CDP-1,2-diisohexadecanoylglycerol | cytosol | 2.7.7.41 | peg.1513 | -
isohexadecanoyl-CDPdiacylglycerol:sn-glycerol-3-phosphate 3-phosphatidyltransferase | Glycerol-3-phosphate + CDP-1,2-diisohexadecanoylglycerol <=> CMP + Diisohexadecanoylphosphatidylglycerophosphate | cytosol | 2.7.8.5 | peg.1680 | -
isohexadecanoyl-Diacylglycerol kinase | ATP + 1,2-Diisohexadecanoyl-sn-glycerol <=> ADP + 1,2-diisohexadecanoyl-sn-glycerol 3-phosphate | cytosol | 2.7.1.107 | peg.342 | -
isohexadecanoyl-glycerol-3-phosphate O-acyltransferase | Glycerol-3-phosphate + fa6coa => CoA + 1-isohexadecanoyl-sn-glycerol 3-phosphate | cytosol | 2.3.1.15 | peg.16 and peg.680 | -
12-methyl-tridecanoyl-ACP:[acyl-carrier-protein] transferase | CoA + 12-methyl-tridecanoyl-ACP <=> fa1coa + ACP | cytosol | 2.3.1.0 | peg.1350 | -
isotetradecanoyl-glycerol-3-phosphate O-acyltransferase | Glycerol-3-phosphate + fa1coa => CoA + 1-isotetradecanoyl-sn-glycerol 3-phosphate | cytosol | 2.3.1.15 | peg.16 and peg.680 | -
isotetradecanoyl-1-acylglycerol-3-phosphate O-acyltransferase | fa1coa + 1-isotetradecanoyl-sn-glycerol 3-phosphate => CoA + 1,2-diisotetradecanoyl-sn-glycerol 3-phosphate | cytosol | 2.3.1.51 | peg.1081 | -
isotetradecanoyl-Diacylglycerol kinase | ATP + 1,2-Diisotetradecanoyl-sn-glycerol <=> ADP + 1,2-diisotetradecanoyl-sn-glycerol 3-phosphate | cytosol | 2.7.1.107 | peg.342 | -
isotetradecanoyl-phosphatidate cytidylyltransferase | CTP + 1,2-diisotetradecanoyl-sn-glycerol 3-phosphate <=> PPi + CDP-1,2-diisotetradecanoylglycerol | cytosol | 2.7.7.41 | peg.1513 | -
isotetradecanoyl-CDPdiacylglycerol:sn-glycerol-3-phosphate 3-phosphatidyltransferase | Glycerol-3-phosphate + CDP-1,2-diisotetradecanoylglycerol <=> CMP + Diisotetradecanoylphosphatidylglycerophosphate | cytosol | 2.7.8.5 | peg.1680 | -
tetradecanoyl-ACP:[acyl-carrier-protein] transferase | CoA + Myristoyl-ACP <=> Myristoyl-CoA + ACP | cytosol | 2.3.1.1 | peg.1350 | -
myristoyl-glycerol-3-phosphate O-acyltransferase | Glycerol-3-phosphate + Myristoyl-CoA => CoA + 1-tetradecanoyl-sn-glycerol 3-phosphate | cytosol | 2.3.1.15 | peg.16 and peg.680 | -
1-tetradecanoyl-sn-glycerol 3-phosphate O-acyltransferase (n-C14:0) | Myristoyl-ACP + 1-tetradecanoyl-sn-glycerol 3-phosphate => ACP + 1,2-ditetradecanoyl-sn-glycerol 3-phosphate | cytosol | 2.3.1.51 | peg.1081 | -
hexadecanoyl-ACP:[acyl-carrier-protein] transferase | CoA + hexadecanoyl-acp <=> Palmitoyl-CoA + ACP | cytosol | 2.3.1.2 | peg.1350 | -
palmitoyl-glycerol-3-phosphate O-acyltransferase | Glycerol-3-phosphate + Palmitoyl-CoA => CoA + 1-hexadecanoyl-sn-glycerol 3-phosphate | cytosol | 2.3.1.15 | peg.16 and peg.680 | -
palmitoyl-1-acylglycerol-3-phosphate O-acyltransferase | Palmitoyl-CoA + 1-hexadecanoyl-sn-glycerol 3-phosphate => CoA + 1,2-dihexadecanoyl-sn-glycerol 3-phosphate | cytosol | 2.3.1.51 | peg.1081 | -
diacylglycerol kinase (n-C16:0) | ATP + 1,2-Diacyl-sn-glycerol dihexadecanoyl <=> ADP + 1,2-dihexadecanoyl-sn-glycerol 3-phosphate | cytosol | 2.7.1.107 | peg.342 | -
CDP-diacylglycerol synthetase (n-C16:0) | CTP + 1,2-dihexadecanoyl-sn-glycerol 3-phosphate <=> PPi + CDP-1,2-dihexadecanoylglycerol | cytosol | 2.7.7.41 | peg.1513 | -